A KEGG organism pathway
Organism: Flavobacterium sp. CFS9 (Prokaryotes > Bacteria > Bacteroidota > Flavobacterium)
Projected from a reference pathway through KEGG orthologs, so not all of it need apply to this organism.
Only part of this genome's gene assignments is listed here.

[Genes]
* ligA (CFS9_32930): DNA ligase (NAD+) [K01972; EC 6.5.1.2]
* polA (CFS9_21730): DNA polymerase I [K02335; EC 2.7.7.7]
* mutY (CFS9_20860): A/G-specific adenine glycosylase [K03575; EC 3.2.2.31]
* recJ (CFS9_11870): single-stranded-DNA-specific exonuclease [K07462; EC 3.1.-.-]

Name of this pathway: Base excision repair - Flavobacterium sp. CFS9
KEGG pathway flq03410
Class: Genetic Information Processing > Replication and repair
